One subsystem of AGORA2 Lactobacillus iners SPIN 1401G, a genome-scale metabolic model of Lactobacillus iners SPIN 1401G, version 2.01: 7 reactions and 8 genes.
Reactions are grouped by the subsystem they have in other AGORA2 strains.

1. Cytosine Deaminase, EC 3.5.4.1
   cytosine + H2O + H+ -> Ammonium + uracil  (cytoplasm)
   Genes: WP_006738069.1 or HMPREF9210_RS01625
   Rhea 20608; KEGG R00974; MetaNetX MNXR96927

2. Cytidine Deaminase, EC 3.5.4.5
   Cytidine + H2O + H+ -> Ammonium + Uridine  (cytoplasm)
   Genes: WP_006737030.1 or HMPREF9210_RS01170
   Rhea 16072; KEGG R01878; MetaNetX MNXR97039

3. dCMP deaminase irreversible
   dCMP + H2O + H+ -> dUMP + Ammonium  (cytoplasm)
   Genes: HMPREF9210_RS04455

4. dCTP aminohydrolase (dUMP-forming)
   dCTP + 2 H2O -> dUMP + Ammonium + Diphosphate  (cytoplasm)
   Genes: WP_006737030.1
   MetaNetX MNXR93919

5. Deoxycytidine Deaminase, EC 3.5.4.5
   Deoxycytidine + H2O + H+ -> Deoxyuridine + Ammonium  (cytoplasm)
   Genes: WP_006737030.1 or HMPREF9210_RS01170
   Rhea 13436; KEGG R02485; MetaNetX MNXR97207

6. DUTP Diphosphatase, EC 3.6.1.-, 3.6.1.23, 3.6.1.9
   dUTP + H2O -> dUMP + H+ + Diphosphate  (cytoplasm)
   Genes: HMPREF9210_RS03595 or WP_006738174.1 or HMPREF9210_RS03140
   Rhea 10251; KEGG R02100; MetaNetX MNXR97822

7. 5-Methylcytosine aminohydrolase, EC 3.5.4.1
   5-Methylcytosine + H2O + H+ -> Ammonium + Thymine  (cytoplasm)
   Genes: HMPREF9210_RS01625 or WP_006738069.1
   MetaNetX MNXR83288

Genes: WP_006738069.1, HMPREF9210_RS01625, WP_006737030.1, HMPREF9210_RS01170, HMPREF9210_RS04455, HMPREF9210_RS03595, WP_006738174.1, HMPREF9210_RS03140

Subsystem: Pyrimidine catabolism